One subsystem of Escherichia coli str. K-12 substr. MG1655after shrinking model's content (Porthmeus/MeMoMe), a genome-scale metabolic model of Escherichia coli str. K-12 substr. MG1655: 6 reactions and 11 genes.

1. Aconitase, EC 4.2.1.3
   Citrate <=> Isocitrate  (cytoplasm)
   Genes: 511145.12.peg.120 or 511145.12.peg.1327

2. Isocitrate Dehydrogenase (NADP), EC 1.1.1.42
   Isocitrate + NADP+ => 2-Oxoglutarate + CO2 + NADPH  (cytoplasm)
   Genes: 511145.12.peg.1183

3. Fumarase, EC 4.2.1.2
   Fumarate + H2O <=> (S)-malate(2-)  (cytoplasm)
   Genes: 511145.12.peg.1682 or 511145.12.peg.1683 or 511145.12.peg.4253

4. Malate Dehydrogenase, EC 1.1.1.299, 1.1.1.37
   (S)-malate(2-) + NAD+ <=> H+ + NADH + Oxaloacetate  (cytoplasm)
   Genes: 511145.12.peg.3333 or 511145.12.peg.828

5. Oxaloacetate synthase, reversible, EC 2.3.3.1, 2.3.3.3, 4.1.3.7
   Citrate + CoA + H+ <=> Acetyl-CoA + H2O + Oxaloacetate  (cytoplasm)
   Genes: 511145.12.peg.750

6. succinyl-CoA synthetase (ADP-forming), EC 6.2.1.5
   ATP + CoA + Succinate <=> ADP + phosphate + Succinyl-CoA  (cytoplasm)
   Genes: 511145.12.peg.758 and 511145.12.peg.759

Subsystem: Citric acid cycle